Transport in an organism or community that the file does not name
Subsystem of gmx (ericamanga/SoybeanSeedModel), a genome-scale metabolic model of an organism or community that the file does not name. It holds 274 reactions and 193 genes.
The model file names no subsystems; reactions are grouped by the subsystem or pathway that their identifiers have in BiGG, VMH, KEGG or MetaCyc, so a group may be only a fragment of its pathway.

reaction | equation | compartment | EC | gene rule | PMID
1.18.1.2-RXN | 2 a reduced ferredoxin [plastid] + H+ [plastid] + NADP [plastid] ⇌ NADPH [mitochondrion] + 2 an oxidized ferredoxin [plastid] | several | - | GLYMA.01G165700 or GLYMA.09G024100 or GLYMA.15G130100 or GLYMA.11G077600 or GLYMA.16G127300 or GLYMA.02G047600 | -
1.2.1.13-RXN | NADPH [mitochondrion] + H+ [plastid] + 1,3-bisphospho-D-glycerate [plastid] → NADP [plastid] + D-glyceraldehyde 3-phosphate [plastid] + phosphate [plastid] | several | - | GLYMA.16G044900 or GLYMA.19G106800 or GLYMA.16G150200 or GLYMA.02G068800 or GLYMA.04G015900 or GLYMA.12G161000 or GLYMA.06G015900 or GLYMA.01G051800 | -
GAP_3PGA_pc | D-glyceraldehyde 3-phosphate [plastid] + 3-phospho-D-glycerate [cytosol] ⇌ D-glyceraldehyde 3-phosphate [cytosol] + 3-phospho-D-glycerate [plastid] | several | - | - | -
3PGA_Pi_pc | phosphate [cytosol] + 3-phospho-D-glycerate [plastid] ⇌ phosphate [plastid] + 3-phospho-D-glycerate [cytosol] | several | - | - | -
DHAP_3PGA_pc | 3-phospho-D-glycerate [cytosol] + dihydroxyacetone phosphate [plastid] ⇌ dihydroxyacetone phosphate [cytosol] + 3-phospho-D-glycerate [plastid] | several | - | - | -
DHAP_Pi_pc | phosphate [cytosol] + dihydroxyacetone phosphate [plastid] ⇌ dihydroxyacetone phosphate [cytosol] + phosphate [plastid] | several | - | - | -
GAP_Pi_pc | D-glyceraldehyde 3-phosphate [plastid] + phosphate [cytosol] ⇌ phosphate [plastid] + D-glyceraldehyde 3-phosphate [cytosol] | several | - | - | -
10_FORMYL_THF_pc | 10-FORMYL-THF_p [plastid] ⇌ 10-FORMYL-THF_c [cytosol] | several | - | - | -
2_KETOGLUTARATE_xc | 2-KETOGLUTARATE_x [peroxisome] ⇌ 2-oxoglutarate [cytosol] | several | - | - | -
2KG_2K_ADIPATE_mc | 2K-ADIPATE_c [cytosol] + 2-oxoglutarate [mitochondrion] ⇌ 2-oxoglutarate [cytosol] + 2K-ADIPATE_m [mitochondrion] | several | - | - | -
2KG_ACONITATE_mc | H+ [cytosol] + 2-oxoglutarate [mitochondrion] + cis-aconitate [cytosol] ⇌ H+ [mitochondrion] + 2-oxoglutarate [cytosol] + cis-aconitate [mitochondrion] | several | - | - | -
2KG_CIT_mc | H+ [cytosol] + 2-oxoglutarate [mitochondrion] + citrate [cytosol] ⇌ H+ [mitochondrion] + 2-oxoglutarate [cytosol] + citrate [mitochondrion] | several | - | - | -
2KG_ISOCITRATE_mc | H+ [cytosol] + 2-oxoglutarate [mitochondrion] + D-threo-isocitrate [cytosol] ⇌ H+ [mitochondrion] + 2-oxoglutarate [cytosol] + D-threo-isocitrate [mitochondrion] | several | - | - | -
2KG_MAL_mc | (S)-malate [cytosol] + 2-oxoglutarate [mitochondrion] ⇌ 2-oxoglutarate [cytosol] + (S)-malate [mitochondrion] | several | - | - | -
2KG_MAL_pc | (S)-malate [cytosol] + 2-oxoglutarate [plastid] ⇌ 2-oxoglutarate [cytosol] + (S)-malate [plastid] | several | - | - | -
2KG_OAA_mc | 2-oxoglutarate [mitochondrion] + Oxaloacetate [cytosol] ⇌ 2-oxoglutarate [cytosol] + Oxaloacetate [mitochondrion] | several | - | - | -
2KG_SUC_mc | succinate [cytosol] + 2-oxoglutarate [mitochondrion] ⇌ 2-oxoglutarate [cytosol] + succinate [mitochondrion] | several | - | - | -
MAL_SUC_mc | succinate [cytosol] + (S)-malate [mitochondrion] ⇌ (S)-malate [cytosol] + succinate [mitochondrion] | several | - | - | -
GLT_MAL_pc | (S)-malate [cytosol] + L-glutamate [plastid] ⇌ L-glutamate [cytosol] + (S)-malate [plastid] | several | - | - | -
GLN_GLU_mc | L-glutamate [cytosol] + L-glutamine [mitochondrion] ⇌ L-glutamine [cytosol] + L-glutamate [mitochondrion] | several | - | - | -
GLN_GLU_pc | L-glutamate [cytosol] + L-glutamine [plastid] ⇌ L-glutamine [cytosol] + L-glutamate [plastid] | several | - | - | -
PROLINE-MULTI | NADPH [mitochondrion] + H+ [plastid] + ATP [plastid] + L-glutamate [plastid] → NADP [plastid] + phosphate [plastid] + ADP [plastid] + L-glutamate-5-semialdehyde [plastid] | several | - | - | -
L_ASPARTATE_GLU_mc | L-glutamate [cytosol] + L-aspartate [mitochondrion] ⇌ L-aspartate [cytosol] + L-glutamate [mitochondrion] | several | - | - | -
PRO_GLU_mc | L-glutamate [cytosol] + L-proline [mitochondrion] ⇌ L-glutamate [mitochondrion] + L-proline [cytosol] | several | - | - | -
PRO_mc | L-proline [mitochondrion] ⇌ L-proline [cytosol] | several | - | - | -
PRO_pc | L-Proline [plastid] ⇌ L-proline [cytosol] | several | - | - | -
L_ASPARTATE_pc | L-ASPARTATE_p [plastid] ⇌ L-aspartate [cytosol] | several | - | - | -
L_ASPARTATE_xc | L-ASPARTATE_x [peroxisome] ⇌ L-aspartate [cytosol] | several | - | - | -
GLT_xc | L-Glutamate [peroxisome] ⇌ L-glutamate [cytosol] | several | - | - | -
MALIC-NADP-RXN | NADP [plastid] + (S)-malate [plastid] → NADPH [mitochondrion] + CARBON-DIOXIDE_p [plastid] + Pyruvate [plastid] | several | - | GLYMA.18G124100 or GLYMA.05G227400 or GLYMA.01G008500 or GLYMA.08G201200 or GLYMA.08G034300 or GLYMA.16G077800 or GLYMA.04G086300 or GLYMA.13G354900 or GLYMA.06G087800 or GLYMA.15G204400 or GLYMA.07G015700 or GLYMA.18G261800 or GLYMA.15G241700 or GLYMA.15G019300 | -
CO2_pc | CARBON-DIOXIDE_p [plastid] ⇌ CO2 [cytosol] | several | - | - | -
PYRUVATE_pc | Pyruvate [plastid] ⇌ pyruvate [cytosol] | several | - | - | -
PYRUVATE_H_mc | H+ [mitochondrion] + pyruvate [mitochondrion] ⇌ pyruvate [cytosol] + Pumped-PROTON_m [mitochondrion] | several | - | - | -
Pi_H_mc | H+ [mitochondrion] + phosphate [mitochondrion] ⇌ Pumped-PROTON_m [mitochondrion] + phosphate [cytosol] | several | - | - | -
OAA_MAL_pc | (S)-malate [cytosol] + Oxaloacetate [plastid] ⇌ (S)-malate [plastid] + Oxaloacetate [cytosol] | several | - | - | -
OAA_ACONITATE_mc | H+ [cytosol] + cis-aconitate [cytosol] + Oxaloacetate [mitochondrion] ⇌ H+ [mitochondrion] + cis-aconitate [mitochondrion] + Oxaloacetate [cytosol] | several | - | - | -
CIT_ACONITATE_mc | cis-aconitate [cytosol] + citrate [mitochondrion] ⇌ cis-aconitate [mitochondrion] + citrate [cytosol] | several | - | - | -
ISOCITRATE_ACONITATE_mc | cis-aconitate [cytosol] + D-threo-isocitrate [mitochondrion] ⇌ cis-aconitate [mitochondrion] + D-threo-isocitrate [cytosol] | several | - | - | -
MAL_ACONITATE_mc | H+ [cytosol] + cis-aconitate [cytosol] + (S)-malate [mitochondrion] ⇌ H+ [mitochondrion] + (S)-malate [cytosol] + cis-aconitate [mitochondrion] | several | - | - | -
SUC_ACONITATE_mc | H+ [cytosol] + cis-aconitate [cytosol] + succinate [mitochondrion] ⇌ H+ [mitochondrion] + succinate [cytosol] + cis-aconitate [mitochondrion] | several | - | - | -
OAA_SUC_mc | succinate [cytosol] + Oxaloacetate [mitochondrion] ⇌ Oxaloacetate [cytosol] + succinate [mitochondrion] | several | - | - | -
OAA_CIT_mc | H+ [cytosol] + citrate [cytosol] + Oxaloacetate [mitochondrion] ⇌ H+ [mitochondrion] + citrate [mitochondrion] + Oxaloacetate [cytosol] | several | - | - | -
CIT_ISOCITRATE_mc | citrate [mitochondrion] + D-threo-isocitrate [cytosol] ⇌ citrate [cytosol] + D-threo-isocitrate [mitochondrion] | several | - | - | -
CIT_H_rev_vc | citrate [cytosol] + 3 Pumped-PROTON_v [vacuole] → 3 H+ [cytosol] + Citrate [vacuole] | several | - | - | -
CIT_H_vc | 3 Pumped-PROTON_v [vacuole] + Citrate [vacuole] → 3 H+ [cytosol] + citrate [cytosol] | several | - | - | -
CIT_xc | Citrate [peroxisome] ⇌ citrate [cytosol] | several | - | - | -
MAL_CIT_mc | H+ [cytosol] + citrate [cytosol] + (S)-malate [mitochondrion] ⇌ H+ [mitochondrion] + (S)-malate [cytosol] + citrate [mitochondrion] | several | - | - | -
SUC_CIT_mc | H+ [cytosol] + citrate [cytosol] + succinate [mitochondrion] ⇌ H+ [mitochondrion] + succinate [cytosol] + citrate [mitochondrion] | several | - | - | -
SUC_FUM_mc | succinate [mitochondrion] + fumarate [cytosol] ⇌ succinate [cytosol] + fumarate [mitochondrion] | several | - | - | -
SUC_ISOCITRATE_mc | H+ [cytosol] + D-threo-isocitrate [cytosol] + succinate [mitochondrion] ⇌ H+ [mitochondrion] + succinate [cytosol] + D-threo-isocitrate [mitochondrion] | several | - | - | -
SUC_Pi_mc | phosphate [cytosol] + succinate [mitochondrion] ⇌ succinate [cytosol] + phosphate [mitochondrion] | several | - | - | -
SUC_SO4_mc | succinate [mitochondrion] + sulfate [cytosol] ⇌ succinate [cytosol] + Sulfate [mitochondrion] | several | - | - | -
SUC_xc | Succinate [peroxisome] ⇌ succinate [cytosol] | several | - | - | -
MAL_SO4_mc | (S)-malate [mitochondrion] + sulfate [cytosol] ⇌ (S)-malate [cytosol] + Sulfate [mitochondrion] | several | - | - | -
MAL_H_rev_vc | (S)-malate [cytosol] + 2 Pumped-PROTON_v [vacuole] → 2 H+ [cytosol] + L-Malate [vacuole] | several | - | - | -
MAL_H_vc | 2 Pumped-PROTON_v [vacuole] + L-Malate [vacuole] → 2 H+ [cytosol] + (S)-malate [cytosol] | several | - | - | -
MAL_ISOCITRATE_mc | H+ [cytosol] + D-threo-isocitrate [cytosol] + (S)-malate [mitochondrion] ⇌ H+ [mitochondrion] + (S)-malate [cytosol] + D-threo-isocitrate [mitochondrion] | several | - | - | -
MAL_Pi_mc | phosphate [cytosol] + (S)-malate [mitochondrion] ⇌ (S)-malate [cytosol] + phosphate [mitochondrion] | several | - | - | -
MAL_xc | L-Malate [peroxisome] ⇌ (S)-malate [cytosol] | several | - | - | -
OAA_MAL_mc | (S)-malate [cytosol] + Oxaloacetate [mitochondrion] ⇌ (S)-malate [mitochondrion] + Oxaloacetate [cytosol] | several | - | - | -
OAA_ISOCITRATE_mc | H+ [cytosol] + D-threo-isocitrate [cytosol] + Oxaloacetate [mitochondrion] ⇌ H+ [mitochondrion] + D-threo-isocitrate [mitochondrion] + Oxaloacetate [cytosol] | several | - | - | -
OAA_Pi_mc | phosphate [cytosol] + Oxaloacetate [mitochondrion] ⇌ Oxaloacetate [cytosol] + phosphate [mitochondrion] | several | - | - | -
OAA_SO4_mc | Oxaloacetate [mitochondrion] + sulfate [cytosol] ⇌ Oxaloacetate [cytosol] + Sulfate [mitochondrion] | several | - | - | -
OAA_xc | Oxaloacetate [peroxisome] ⇌ Oxaloacetate [cytosol] | several | - | - | -
THREO_DS_ISO_CITRATE_xc | THREO-DS-ISO-CITRATE_x [peroxisome] ⇌ D-threo-isocitrate [cytosol] | several | - | - | -
2KETOBUTYRYL-TRANS | acetoacetate [cytosol] ⇌ 3-KETOBUTYRATE_m [mitochondrion] | several | - | - | -
2OXOBUT-TRANS | 2-oxobutanoate [plastid] ⇌ 2-oxobutanoate [cytosol] | several | - | - | -
2OXOBUT-TRANS | 2-oxobutanoate [cytosol] ⇌ 2-OXOBUTANOATE_m [mitochondrion] | several | - | - | -
3_HYDROXY_PROPIONATE_mc | 3-HYDROXY-PROPIONATE_m [mitochondrion] ⇌ 3-HYDROXY-PROPIONATE_c [cytosol] | several | - | - | -
4_AMINO_BUTYRATE_mc | 4-AMINO-BUTYRATE_m [mitochondrion] ⇌ 4-AMINO-BUTYRATE_c [cytosol] | several | - | - | -
5_METHYL_THF_pc | 5-METHYL-THF_p [plastid] ⇌ 5-METHYL-THF_c [cytosol] | several | - | - | -
phosphogluconate dehydrogenase [NAD(P)+-dependent, decarboxylating] | NADP [plastid] + D-gluconate 6-phosphate [plastid] → NADPH [mitochondrion] + CARBON-DIOXIDE_p [plastid] + D-ribulose 5-phosphate [plastid] | several | - | - | -
ACETALD_mc | Acetaldehyde [mitochondrion] ⇌ Acetaldehyde [cytosol] | several | - | - | -
ketol-acid reductoisomerase | NADPH [mitochondrion] + H+ [plastid] + (S)-2-acetolactate [plastid] → NADP [plastid] + (R)-2,3-dihydroxy-3-methylbutanoate [plastid] | several | - | GLYMA.06G283200 or GLYMA.12G210000 or GLYMA.13G291300 or GLYMA.12G122900 or GLYMA.04G181400 | -
ACETOOHBUTREDUCTOISOM-RXN | NADPH [mitochondrion] + H+ [plastid] + (S)-2-aceto-2-hydroxybutanoate [plastid] → NADP [plastid] + (R)-2,3-dihydroxy-3-methylpentanoate [plastid] | several | - | - | -
ACET_mc | acetate [mitochondrion] ⇌ Acetate [cytosol] | several | - | - | -
ACET_pc | Acetate [plastid] ⇌ Acetate [cytosol] | several | - | - | -
ACET_xc | Acetate [peroxisome] ⇌ Acetate [cytosol] | several | - | - | -
ACRYLYL_COA_xc | acryloyl-CoA [peroxisome] ⇌ acryloyl-CoA [cytosol] | several | - | - | -
ACRYLYL_COA_mc | acryloyl-CoA [cytosol] ⇌ acryloyl-CoA [mitochondrion] | several | - | - | -
ADP_pc | ADP [plastid] ⇌ ADP [cytosol] | several | - | - | -
AMINO_OH_HYDROXYMETHYL_DIHYDROPTERIDINE_mc | AMINO-OH-HYDROXYMETHYL-DIHYDROPTERIDINE_m [mitochondrion] ⇌ AMINO-OH-HYDROXYMETHYL-DIHYDROPTERIDINE_c [cytosol] | several | - | - | -
AMMONIA_vc | ammonia [cytosol] ⇌ NH3 [vacuole] | several | - | - | -
AMP_ATP_xc | ATP [cytosol] + AMP [peroxisome] ⇌ AMP [cytosol] + ATP [peroxisome] | several | - | - | -
AMP_pc | AMP [plastid] ⇌ AMP [cytosol] | several | - | - | -
ARACHIDIC | H2O [cytosol] + ATP [cytosol] + arachidate [cytosol] → H+ [cytosol] + phosphate [cytosol] + ADP [cytosol] + arachidate [peroxisome] | several | - | - | -
ARG_mc | L-arginine [mitochondrion] ⇌ L-arginine [cytosol] | several | - | - | -
ARG_CITRULLINE_mc | L-arginine [mitochondrion] + L-citrulline [cytosol] ⇌ L-arginine [cytosol] + L-citrulline [mitochondrion] | several | - | - | -
ARG_HIS_mc | L-arginine [mitochondrion] + L-histidine [cytosol] ⇌ L-arginine [cytosol] + L-Histidine [mitochondrion] | several | - | - | -
ARG_LYS_mc | L-lysine [cytosol] + L-arginine [mitochondrion] ⇌ L-arginine [cytosol] + L-Lysine [mitochondrion] | several | - | - | -
ARG_ORNITHINE_mc | L-arginine [mitochondrion] + L-ornithine [cytosol] ⇌ L-arginine [cytosol] + L-ornithine [mitochondrion] | several | - | - | -
HIS_ORNITHINE_mc | L-Histidine [mitochondrion] + L-ornithine [cytosol] ⇌ L-ornithine [mitochondrion] + L-histidine [cytosol] | several | - | - | -
HIS_CITRULLINE_mc | L-citrulline [cytosol] + L-Histidine [mitochondrion] ⇌ L-citrulline [mitochondrion] + L-histidine [cytosol] | several | - | - | -
HIS_pc | L-Histidine [plastid] ⇌ L-histidine [cytosol] | several | - | - | -
LYS_HIS_mc | L-histidine [cytosol] + L-Lysine [mitochondrion] ⇌ L-lysine [cytosol] + L-Histidine [mitochondrion] | several | - | - | -
LYS_CITRULLINE_mc | L-citrulline [cytosol] + L-Lysine [mitochondrion] ⇌ L-lysine [cytosol] + L-citrulline [mitochondrion] | several | - | - | -
LYS_ORNITHINE_mc | L-Lysine [mitochondrion] + L-ornithine [cytosol] ⇌ L-lysine [cytosol] + L-ornithine [mitochondrion] | several | - | - | -
LYS_pc | L-Lysine [plastid] ⇌ L-lysine [cytosol] | several | - | - | -
ORNITHINE_CITRULLINE_mc | L-ornithine [mitochondrion] + L-citrulline [cytosol] ⇌ L-citrulline [mitochondrion] + L-ornithine [cytosol] | several | - | - | -
ORNITHINE_CITRULLINE_pc | L-ornithine [plastid] + L-citrulline [cytosol] ⇌ L-ornithine [cytosol] + L-citrulline [plastid] | several | - | - | -
L_CITRULLINE_pc | L-citrulline [plastid] ⇌ L-citrulline [cytosol] | several | - | - | -
ASCORBATE_CPD_330_mc | L-ascorbate [mitochondrion] + L-galactono-1,4-lactone [cytosol] ⇌ L-ascorbate [cytosol] + L-galactono-1,4-lactone [mitochondrion] | several | - | - | -
ASPARTATE-SEMIALDEHYDE-DEHYDROGENASE-RXN | NADPH [mitochondrion] + H+ [plastid] + L-aspartyl-4-phosphate [plastid] → NADP [plastid] + phosphate [plastid] + L-aspartate-semialdehyde [plastid] | several | - | GLYMA.05G240700 or GLYMA.08G047800 | -
HOMOSERDEHYDROG_RXN_(NADP)_p | NADPH [mitochondrion] + H+ [plastid] + L-aspartate-semialdehyde [plastid] → NADP [plastid] + L-homoserine [plastid] | several | - | GLYMA.07G116600 or GLYMA.20G053200 or GLYMA.08G107800 or GLYMA.18G002900 or GLYMA.05G151100 | -
ATP_ADP_Pi_pc | phosphate [cytosol] + ADP [cytosol] + ATP [plastid] ⇌ phosphate [plastid] + ATP [cytosol] + ADP [plastid] | several | - | - | -
ATP_ADP_mc | ADP [cytosol] + ATP [mitochondrion] ⇌ ATP [cytosol] + ADP [mitochondrion] | several | - | - | -
ATP_ADP_xc | ADP [cytosol] + ATP [peroxisome] ⇌ ATP [cytosol] + ADP [peroxisome] | several | - | - | -
ATP_AMP_mc | AMP [cytosol] + ATP [mitochondrion] ⇌ ATP [cytosol] + AMP [mitochondrion] | several | - | - | -
ATP_pc | ATP [plastid] ⇌ ATP [cytosol] | several | - | - | -
Alpha-Linolenate | Alpha-linolenate [plastid] ⇌ Alpha-linolenate [cytosol] | several | - | - | -
LINOLENIC | H2O [cytosol] + ATP [cytosol] + Alpha-linolenate [cytosol] → H+ [cytosol] + phosphate [cytosol] + ADP [cytosol] + Alpha-linolenate [peroxisome] | several | - | - | -
CO2_mc | CO2 [mitochondrion] ⇌ CO2 [cytosol] | several | - | - | -
CO2_xc | CARBON-DIOXIDE_x [peroxisome] ⇌ CO2 [cytosol] | several | - | - | -
CPD_4211_xc | CPD-4211_x [peroxisome] ⇌ CPD-4211_c [cytosol] | several | - | - | -
CPD_499_xc | CPD-499_x [peroxisome] ⇌ CPD-499_c [cytosol] | several | - | - | -
CYS_mc | L-Cysteine [mitochondrion] ⇌ L-cysteine [cytosol] | several | - | - | -
CYS_pc | L-Cysteine [plastid] ⇌ L-cysteine [cytosol] | several | - | - | -
DELTA3_ISOPENTENYL_PP_xc | DELTA3-ISOPENTENYL-PP_x [peroxisome] ⇌ DELTA3-ISOPENTENYL-PP_c [cytosol] | several | - | - | -
DELTA3_ISOPENTENYL_PP_pc | DELTA3-ISOPENTENYL-PP_p [plastid] ⇌ DELTA3-ISOPENTENYL-PP_c [cytosol] | several | - | - | -
DI_H_OROTATE_pc | DI-H-OROTATE_p [plastid] ⇌ DI-H-OROTATE_c [cytosol] | several | - | - | -
DIHYDROPICRED_RXN_(NADP)_p | NADPH [mitochondrion] + H+ [plastid] + 2-3-DIHYDRODIPICOLINATE_p [plastid] → NADP [plastid] + (S)-2,3,4,5-tetrahydrodipicolinate [plastid] | several | - | GLYMA.07G060300 or GLYMA.16G028900 | -
DUMP_mc | dUMP [mitochondrion] ⇌ dUMP [cytosol] | several | - | - | -
DXPREDISOM-RXN | NADPH [mitochondrion] + H+ [plastid] + 1-deoxy-D-xylulose 5-phosphate [plastid] → NADP [plastid] + 2-C-methyl-D-erythritol 4-phosphate [plastid] | several | - | GLYMA.17G066500 or GLYMA.13G093900 or GLYMA.16G089000 or GLYMA.05G037500 or GLYMA.17G089600 | -
Dodecanoate | ddca [plastid] ⇌ laurate [cytosol] | several | - | - | -
DODECANOATE | H2O [cytosol] + ATP [cytosol] + laurate [cytosol] → H+ [cytosol] + phosphate [cytosol] + ADP [cytosol] + ddca [peroxisome] | several | - | - | -
FORMATE_mc | Formate [mitochondrion] ⇌ Formate [cytosol] | several | - | - | -
FORMATE_pc | Formate [plastid] ⇌ Formate [cytosol] | several | - | - | -
FUM_pc | Fumarate [plastid] ⇌ fumarate [cytosol] | several | - | - | -
FUM_H_rev_vc | fumarate [cytosol] + 2 Pumped-PROTON_v [vacuole] → 2 H+ [cytosol] + Fumarate [vacuole] | several | - | - | -
FUM_H_vc | 2 Pumped-PROTON_v [vacuole] + Fumarate [vacuole] → 2 H+ [cytosol] + fumarate [cytosol] | several | - | - | -
G6P_Pi_pc | phosphate [cytosol] + beta;-D-glucose 6-phosphate [plastid] ⇌ phosphate [plastid] + beta;-D-glucose 6-phosphate [cytosol] | several | - | - | -
GLC_pc | beta-D-Glucose [plastid] → beta;-D-glucose [cytosol] | several | - | - | -
GLC_H_rev_vc | beta;-D-glucose [cytosol] + Pumped-PROTON_v [vacuole] → H+ [cytosol] + beta-D-Glucose [vacuole] | several | - | - | -
GLC_vc | beta-D-Glucose [vacuole] → beta;-D-glucose [cytosol] | several | - | - | -
GLU6PDEHYDROG-RXN | NADP [plastid] + beta;-D-glucose 6-phosphate [plastid] → NADPH [mitochondrion] + H+ [plastid] + 6-phospho D-glucono-1,5-lactone [plastid] | several | - | GLYMA.16G063200 or GLYMA.08G198300 or GLYMA.18G284600 or GLYMA.19G077300 or GLYMA.07G013800 or GLYMA.02G096800 or GLYMA.19G082300 or GLYMA.19G226700 or GLYMA.08G199000 or GLYMA.03G229400 | -
GLUTACONYL_COA_CO_A_mc | coenzyme A [cytosol] + GLUTACONYL-COA_m [mitochondrion] ⇌ coenzyme A [mitochondrion] + GLUTACONYL-COA_c [cytosol] | several | - | - | -
GLUTACONYL_COA_CO_A_xc | coenzyme A [cytosol] + GLUTACONYL-COA_x [peroxisome] ⇌ coenzyme A [peroxisome] + GLUTACONYL-COA_c [cytosol] | several | - | - | -
GLUTATHIONE-REDUCT-NADPH-RXN | NADPH [mitochondrion] + H+ [plastid] + glutathione disulfide [plastid] → NADP [plastid] + 2 glutathione [plastid] | several | - | GLYMA.07G250600 or GLYMA.05G163500 or GLYMA.16G155700 or GLYMA.10G032100 or GLYMA.02G142000 or GLYMA.02G074200 or GLYMA.02G141800 | -
GLUTATHIONE_pc | glutathione [plastid] ⇌ GSH [cytosol] | several | - | - | -
GLUTRNAREDUCT_RXN_p | NADPH [mitochondrion] + L-glutamyl-tRNAGlu [plastid] → NADP [plastid] + tRNAGlu [plastid] + glutamate-1-semialdehyde [plastid] | several | - | GLYMA.07G184700 or GLYMA.14G185700 or GLYMA.08G064700 or GLYMA.04G089800 or GLYMA.06G091600 or GLYMA.02G218300 | -
GLUTSEMIALDEHYDROG-RXN | NADPH [mitochondrion] + H+ [plastid] + gamma;-L-glutamyl 5-phosphate [plastid] → NADP [plastid] + phosphate [plastid] + L-glutamate-5-semialdehyde [plastid] | several | - | GLYMA.14G110800 or GLYMA.14G065600 or GLYMA.01G099800 or GLYMA.07G137300 or GLYMA.18G034300 or GLYMA.18G188000 or GLYMA.03G069400 or GLYMA.02G251100 | -
GLYOXYLATE-REDUCTASE-NADP+-RXN | NADPH [mitochondrion] + H+ [plastid] + Glyoxalate [plastid] → NADP [plastid] + Glycolate [plastid] | several | - | GLYMA.07G081800 or GLYMA.07G082100 or GLYMA.03G020000 or GLYMA.03G019900 or GLYMA.07G082000 or GLYMA.08G205000 or GLYMA.07G081900 or GLYMA.13G349100 | -
Glycolate_pc | Glycolate [plastid] ⇌ Glycolate [cytosol] | several | - | - | -
Glycolate_xc | Glycolate [peroxisome] ⇌ Glycolate [cytosol] | several | - | - | -
GLYOX_pc | Glyoxalate [plastid] ⇌ Glyoxalate [cytosol] | several | - | - | -
GLYOX_xc | Glyoxalate [peroxisome] ⇌ Glyoxalate [cytosol] | several | - | - | -
GLY_mc | Glycine [mitochondrion] ⇌ Glycine [cytosol] | several | - | - | -
GLY_pc | Glycine [plastid] ⇌ Glycine [cytosol] | several | - | - | -
GLY_xc | Glycine [peroxisome] ⇌ Glycine [cytosol] | several | - | - | -
Glycerate_xc | Glycerate [peroxisome] ⇌ Glycerate [cytosol] | several | - | - | -
GLYCERATE_pc | Glycerate [plastid] ⇌ Glycerate [cytosol] | several | - | - | -
H(ATP)_rev_vc | H+ [cytosol] + H2O [cytosol] + ATP [cytosol] → phosphate [cytosol] + ADP [cytosol] + 2 Pumped-PROTON_v [vacuole] | several | - | - | -
CA2_rev_vc | CA+2_c [cytosol] + 3 Pumped-PROTON_v [vacuole] → 3 H+ [cytosol] + CA+2_v [vacuole] | several | - | - | -
FRU_H_rev_vc | Pumped-PROTON_v [vacuole] + D-Fructose [cytosol] → H+ [cytosol] + D-Fructose [vacuole] | several | - | - | -
FRU_vc | D-Fructose [vacuole] → D-Fructose [cytosol] | several | - | - | -
INOSITOL_H_vc | Pumped-PROTON_v [vacuole] + MYO-INOSITOL_v [vacuole] → H+ [cytosol] + myo-inositol [cytosol] | several | - | - | -
K_rev_vc | Pumped-PROTON_v [vacuole] + K+_c [cytosol] → H+ [cytosol] + K+_v [vacuole] | several | - | - | -
MG2_rev_vc | 2 Pumped-PROTON_v [vacuole] + MG+2_c [cytosol] → 2 H+ [cytosol] + MG+2_v [vacuole] | several | - | - | -
NITRATE_H_rev_vc | Pumped-PROTON_v [vacuole] + 2 nitrate [cytosol] → H+ [cytosol] + 2 Nitrate [vacuole] | several | - | - | -
NITRATE_vc | Nitrate [vacuole] → nitrate [cytosol] | several | - | - | -
SUCROSE_H_vc | Pumped-PROTON_v [vacuole] + sucrose [vacuole] → H+ [cytosol] + sucrose [cytosol] | several | - | - | -
SUCROSE_rev_vc | sucrose [cytosol] → sucrose [vacuole] | several | - | - | -
H(PPi)_rev_vc | H2O [cytosol] + diphosphate [cytosol] → 2 phosphate [cytosol] + Pumped-PROTON_v [vacuole] | several | - | - | -
H2O_mc | H2O [mitochondrion] ⇌ H2O [cytosol] | several | - | - | -
H2O_pc | H2O [plastid] ⇌ H2O [cytosol] | several | - | - | -
H2O_vc | H2O [vacuole] ⇌ H2O [cytosol] | several | - | - | -
H2O_xc | H2O [peroxisome] ⇌ H2O [cytosol] | several | - | - | -
HOMO_CYS_pc | HOMO-CYS_p [plastid] ⇌ HOMO-CYS_c [cytosol] | several | - | - | -
HS_mc | H2S [mitochondrion] ⇌ hydrogen sulfide [cytosol] | several | - | - | -
HS_pc | hydrogen sulfide [plastid] ⇌ hydrogen sulfide [cytosol] | several | - | - | -
HYDROXYPHNYL-TRANS | 4-hydroxyphenylpyruvate [plastid] ⇌ 4-hydroxyphenylpyruvate [cytosol] | several | - | - | -
HYDROXYPYRUVATE-REDUCTASE-RXN | NADPH [mitochondrion] + H+ [plastid] + hydroxypyruvate [plastid] → NADP [plastid] + Glycerate [plastid] | several | - | GLYMA.07G081800 or GLYMA.04G110700 or GLYMA.07G082100 or GLYMA.03G020000 or GLYMA.03G019900 or GLYMA.07G082000 or GLYMA.10G281400 or GLYMA.08G205000 or GLYMA.20G107800 or GLYMA.07G081900 or GLYMA.07G019900 or GLYMA.18G237800 or GLYMA.09G255200 | -
ILE_mc | L-Isoleucine [mitochondrion] ⇌ L-Isoleucine [cytosol] | several | - | - | -
ILE_pc | L-Isoleucine [plastid] ⇌ L-Isoleucine [cytosol] | several | - | - | -
INDOLE_ACETATE_AUXIN_pc | Indoleacetate [plastid] ⇌ indole-3-acetate [cytosol] | several | - | - | -
ISPH2-RXN | NADPH [mitochondrion] + H+ [plastid] + 1-hydroxy-2-methyl-2-(E)-butenyl 4-diphosphate [plastid] → NADP [plastid] + H2O [plastid] + DELTA3-ISOPENTENYL-PP_p [plastid] | several | - | GLYMA.12G046000 or GLYMA.11G120900 | -
L_GAMMA_GLUTAMYLCYSTEINE_pc | L-GAMMA-GLUTAMYLCYSTEINE_p [plastid] ⇌ L-GAMMA-GLUTAMYLCYSTEINE_c [cytosol] | several | - | - | -
LEU_mc | L-Leucine [mitochondrion] ⇌ L-Leucine [cytosol] | several | - | - | -
LEU_pc | L-Leucine [plastid] ⇌ L-Leucine [cytosol] | several | - | - | -
Linoleate | Linoleate [plastid] ⇌ Linoleate [cytosol] | several | - | - | -
LINOLEIC | H2O [cytosol] + Linoleate [cytosol] + ATP [cytosol] → H+ [cytosol] + phosphate [cytosol] + ADP [cytosol] + Linoleate [peroxisome] | several | - | - | -
MALATE-DEHYDROGENASE-NADP+-RXN | NADPH [mitochondrion] + H+ [plastid] + Oxaloacetate [plastid] → NADP [plastid] + (S)-malate [plastid] | several | - | GLYMA.20G192200 or GLYMA.10G197700 | -
MALTOSE_pc | Maltose [plastid] ⇌ maltose [cytosol] | several | - | - | -
METHYLENE_THF_mc | METHYLENE-THF_m [mitochondrion] ⇌ METHYLENE-THF_c [cytosol] | several | - | - | -
METHYLENE_THF_pc | METHYLENE-THF_p [plastid] ⇌ METHYLENE-THF_c [cytosol] | several | - | - | -
MET_pc | L-Methionine [plastid] ⇌ L-Methionine [cytosol] | several | - | - | -
MTOB_pc | CPD-479_p [plastid] ⇌ CPD-479_c [cytosol] | several | - | - | -
Myristate | CPD-7836_p [plastid] ⇌ myristate [cytosol] | several | - | - | -
CPD-7836 | H2O [cytosol] + ATP [cytosol] + myristate [cytosol] → H+ [cytosol] + phosphate [cytosol] + ADP [cytosol] + CPD-7836_x [peroxisome] | several | - | - | -
N-ACETYLGLUTPREDUCT-RXN | NADPH [mitochondrion] + H+ [plastid] + N-acetylglutamyl-phosphate [plastid] → NADP [plastid] + phosphate [plastid] + N-acetyl-L-glutamate 5-semialdehyde [plastid] | several | - | GLYMA.08G079000 or GLYMA.09G127500 or GLYMA.20G009400 or GLYMA.07G179700 | -
NADPHoxp_tx | NADPH [mitochondrion] + H+ [plastid] + 0.5 oxygen [plastid] → NADP [plastid] + H2O [plastid] | several | - | - | -
NH3_mc | NH3 [mitochondrion] ⇌ ammonia [cytosol] | several | - | - | -
NH3_pc | NH3 [plastid] ⇌ ammonia [cytosol] | several | - | - | -
NH3_xc | NH3 [peroxisome] ⇌ ammonia [cytosol] | several | - | - | -
NICOTINATE_NUCLEOTIDE_pc | Nicotinate ribonucleotide [plastid] ⇌ Nicotinate ribonucleotide [cytosol] | several | - | - | -
NITRITE_pc | Nitrite [plastid] ⇌ Nitrite [cytosol] | several | - | - | -
O2_mc | OXYGEN-MOLECULE_m [mitochondrion] ⇌ oxygen [cytosol] | several | - | - | -
O2_pc | oxygen [plastid] ⇌ oxygen [cytosol] | several | - | - | -
O2_xc | oxygen [peroxisome] ⇌ oxygen [cytosol] | several | - | - | -
OROTATE_pc | Orotate [plastid] ⇌ Orotate [cytosol] | several | - | - | -
Oleate | OLEATE-CPD_p [plastid] ⇌ oleate [cytosol] | several | - | - | -
OLEATE_CPD | H2O [cytosol] + ATP [cytosol] + oleate [cytosol] → H+ [cytosol] + phosphate [cytosol] + ADP [cytosol] + OLEATE-CPD_x [peroxisome] | several | - | - | -
P_AMINO_BENZOATE_mc | P-AMINO-BENZOATE_m [mitochondrion] ⇌ P-AMINO-BENZOATE_c [cytosol] | several | - | - | -
P_AMINO_BENZOATE_pc | P-AMINO-BENZOATE_p [plastid] ⇌ P-AMINO-BENZOATE_c [cytosol] | several | - | - | -
PALMITATE_pc | Palmitate [plastid] ⇌ palmitate [cytosol] | several | - | - | -
PALMITATE_rev_xc | 2 H2O [cytosol] + 2 ATP [cytosol] + palmitate [cytosol] → 2 H+ [cytosol] + 2 phosphate [cytosol] + 2 ADP [cytosol] + Palmitate [peroxisome] | several | - | - | -
PALMITATE_xc | 2 H2O [cytosol] + 2 ATP [cytosol] + Palmitate [peroxisome] → 2 H+ [cytosol] + 2 phosphate [cytosol] + 2 ADP [cytosol] + palmitate [cytosol] | several | - | - | -
PAPS_pc | 3-phosphoadenylylsulfate [plastid] ⇌ 3-phosphoadenylylsulfate [cytosol] | several | - | - | -
PEP_Pi_pc | phosphate [cytosol] + phosphoenolpyruvate [plastid] ⇌ phosphate [plastid] + phosphoenolpyruvate [cytosol] | several | - | - | -
PHE_pc | L-Phenylalanine [plastid] ⇌ L-Phenylalanine [cytosol] | several | - | - | -
PROPIONYL_COA_mc | propanoyl-CoA [mitochondrion] ⇌ propanoyl-CoA [cytosol] | several | - | - | -
PROPIONYL_COA_xc | propanoyl-CoA [cytosol] ⇌ propanoyl-CoA [peroxisome] | several | - | - | -
PROTON_mc | H+ [cytosol] ⇌ H+ [mitochondrion] | several | - | - | -
PROTON_pc | H+ [cytosol] ⇌ H+ [plastid] | several | - | - | -
PROTON_vc | H+ [cytosol] ⇌ H+ [vacuole] | several | - | - | -
PROTON_xc | H+ [cytosol] ⇌ H+ [peroxisome] | several | - | - | -
PROTOPORPHYRINOGEN_mc | ProtoporphyrinogenIX [mitochondrion] ⇌ ProtoporphyrinogenIX [cytosol] | several | - | - | -
PYRROLINECARBREDUCT-RXN | NADPH [mitochondrion] + 2 H+ [plastid] + (S)-1-pyrroline-5-carboxylate [plastid] → NADP [plastid] + L-Proline [plastid] | several | - | GLYMA.19G131500 or GLYMA.03G129100 | -
Pi_H_pc | H+ [plastid] + phosphate [plastid] ⇌ H+ [cytosol] + phosphate [cytosol] | several | - | - | -
Pi_vc | Phosphate [vacuole] ⇌ phosphate [cytosol] | several | - | - | -
Pi_xc | Phosphate [peroxisome] ⇌ phosphate [cytosol] | several | - | - | -
monodehydroascorbate reductase (NADPH) | NADPH [mitochondrion] + 2 monodehydroascorbate radical [plastid] → H+ [plastid] + NADP [plastid] + 2 L-ascorbate [plastid] | several | - | GLYMA.10G067500 or GLYMA.11G209100 | -
magnesium-protoporphyrin-IX 13-monomethyl ester,NADPH:oxygen monooxygenase | NADPH [mitochondrion] + H+ [plastid] + oxygen [plastid] + magnesium-protoporphyrin IX 13-monomethyl ester [plastid] → NADP [plastid] + H2O [plastid] + 131-hydroxy-magnesium-protoporphyrin IX 13-monomethyl ester [plastid] | several | - | GLYMA.18G049400 or GLYMA.11G201500 or GLYMA.19G123800 or GLYMA.03G119500 | -
131-hydroxy-magnesium-protoporphyrin IX 13-monomethyl ester 13-dehydrogenase | NADPH [mitochondrion] + H+ [plastid] + oxygen [plastid] + 131-hydroxy-magnesium-protoporphyrin IX 13-monomethyl ester [plastid] → NADP [plastid] + 2 H2O [plastid] + 131-oxo-magnesium-protoporphyrin IX 13-monomethyl ester [plastid] | several | - | GLYMA.18G049400 or GLYMA.11G201500 or GLYMA.19G123800 or GLYMA.03G119500 | -
131-oxo-magnesium-protoporphyrin IX 13-monomethyl ester dehydrogenase | NADPH [mitochondrion] + oxygen [plastid] + 131-oxo-magnesium-protoporphyrin IX 13-monomethyl ester [plastid] → NADP [plastid] + 2 H2O [plastid] + 2,4-divinyl protochlorophyllide a [plastid] | several | - | GLYMA.18G049400 or GLYMA.11G201500 or GLYMA.19G123800 or GLYMA.03G119500 | -
RXN1F-72 | NADPH [mitochondrion] + H+ [plastid] + 2,4-divinyl protochlorophyllide a [plastid] → NADP [plastid] + protochlorophyllide a [plastid] | several | - | - | -
RXN1F-10 | NADPH [mitochondrion] + H+ [plastid] + protochlorophyllide a [plastid] → NADP [plastid] + chlorophyllide a [plastid] | several | - | GLYMA.12G222200 or GLYMA.06G247100 or GLYMA.12G150400 | -
chlorophyllide-a monooxygenase | NADPH [mitochondrion] + 2 H+ [plastid] + oxygen [plastid] + chlorophyllide a [plastid] → NADP [plastid] + H2O [plastid] + 71-hydroxychlorophyllide a [plastid] | several | - | GLYMA.15G215900 or GLYMA.04G249400 or GLYMA.06G113500 or GLYMA.13G078400 or GLYMA.14G150600 | -
71-hydroxychlorophyllide a monooxygenase | NADPH [mitochondrion] + H+ [plastid] + oxygen [plastid] + 71-hydroxychlorophyllide a [plastid] → NADP [plastid] + 2 H2O [plastid] + chlorophyllide b [plastid] | several | - | GLYMA.15G215900 or GLYMA.04G249400 or GLYMA.06G113500 or GLYMA.13G078400 or GLYMA.14G150600 | -
RXN-5682 | NADP [plastid] + L-arogenate [plastid] → NADPH [mitochondrion] + CARBON-DIOXIDE_p [plastid] + L-Tyrosine [plastid] | several | - | GLYMA.13G095900 or GLYMA.18G023100 or GLYMA.11G233900 or GLYMA.13G055500 or GLYMA.17G122300 or GLYMA.05G014000 or GLYMA.14G125400 or GLYMA.14G055300 | -
TYR_pc | L-Tyrosine [plastid] ⇌ L-Tyrosine [cytosol] | several | - | - | -
RXN_6903_p | NADPH [mitochondrion] + H+ [plastid] + succinate semialdehyde [plastid] → NADP [plastid] + 4-hydroxybutanoate [plastid] | several | - | - | -
RXN-7658 | NADPH [mitochondrion] + H+ [plastid] + geranylgeranyl diphosphate [plastid] → NADP [plastid] + dihydrogeranylgeranyl-PP [plastid] | several | - | - | -
RXN-7659 | NADPH [mitochondrion] + H+ [plastid] + dihydrogeranylgeranyl-PP [plastid] → NADP [plastid] + tetrahydrogeranylgeranyl-PP [plastid] | several | - | - | -
RXN-7660 | NADPH [mitochondrion] + H+ [plastid] + tetrahydrogeranylgeranyl-PP [plastid] → NADP [plastid] + phytyl diphosphate [plastid] | several | - | - | -
RXN-7678 | NADPH [mitochondrion] + CHLOROPHYLL-B_p [plastid] → NADP [plastid] + 71-hydroxychlorophyll a [plastid] | several | - | GLYMA.15G215900 or GLYMA.07G085700 or GLYMA.09G191200 | -
RXN_7978_p | NADPH [mitochondrion] + H+ [plastid] + oxygen [plastid] + zeaxanthin [plastid] → NADP [plastid] + H2O [plastid] + antheraxanthin [plastid] | several | - | GLYMA.04G180600 or GLYMA.20G058100 or GLYMA.02G289400 or GLYMA.09G098900 or GLYMA.14G153300 or GLYMA.17G075800 or GLYMA.01G186200 or GLYMA.17G174500 or GLYMA.09G000600 or GLYMA.14G025600 or GLYMA.15G205900 or GLYMA.13G155200 or GLYMA.11G055700 | -
RXN_7979_p | NADPH [mitochondrion] + H+ [plastid] + oxygen [plastid] + antheraxanthin [plastid] → NADP [plastid] + H2O [plastid] + violaxanthin [plastid] | several | - | GLYMA.04G180600 or GLYMA.20G058100 or GLYMA.02G289400 or GLYMA.09G098900 or GLYMA.14G153300 or GLYMA.17G075800 or GLYMA.01G186200 or GLYMA.17G174500 or GLYMA.09G000600 or GLYMA.14G025600 or GLYMA.15G205900 or GLYMA.13G155200 or GLYMA.11G055700 | -
acetoacetyl-[acyl-carrier protein] reductase | NADPH [mitochondrion] + H+ [plastid] + an acetoacetyl-[acp] [plastid] → NADP [plastid] + a (R)-3-hydroxybutanoyl-[acp] [plastid] | several | - | - | -
3-hydroxyhexanoyl-[acyl-carrier protein] reductase | NADPH [mitochondrion] + H+ [plastid] + a 3-oxo-hexanoyl-[acp] [plastid] → NADP [plastid] + an (R)-3-hydroxyhexanoyl-[acp] [plastid] | several | - | - | -
3-oxo-octanoyl-[acyl-carrier protein] reductase | NADPH [mitochondrion] + H+ [plastid] + a 3-oxo-octanoyl-[acp] [plastid] → NADP [plastid] + a (R)-3-hydroxyoctanoyl-[acp] [plastid] | several | - | - | -
3-oxo-decanoyl-[acyl-carrier protein] reductase | NADPH [mitochondrion] + H+ [plastid] + a 3-oxo-decanoyl-[acp] [plastid] → NADP [plastid] + an (R)-3-hydroxydecanoyl-[acp] [plastid] | several | - | - | -
3-oxo-dodecanoyl-[acyl-carrier protein] reductase | NADPH [mitochondrion] + H+ [plastid] + a 3-oxo-dodecanoyl-[acp] [plastid] → NADP [plastid] + a (R)-3-hydroxydodecanoyl-[acp] [plastid] | several | - | - | -
3-oxo-meristoyl-[acyl-carrier protein] reductase | NADPH [mitochondrion] + H+ [plastid] + a 3-oxo-myristoyl-[acp] [plastid] → NADP [plastid] + an (3R)-3-hydroxymyristoyl-[acp] [plastid] | several | - | - | -
3-oxo-palmitoyl-[acyl-carrier protein] reductase | NADPH [mitochondrion] + H+ [plastid] + a 3-oxo-palmitoyl-[acp] [plastid] → NADP [plastid] + an (R)-3-hydroxypalmitoyl-[acp] [plastid] | several | - | - | -
RXN_9633_p | NADPH [mitochondrion] + H+ [plastid] + 3-oxo-stearoyl-ACPs_p [plastid] → NADP [plastid] + R-3-hydroxystearoyl-ACPs_p [plastid] | several | - | - | -
RXN0-884 | NADPH [mitochondrion] + H+ [plastid] + 1-hydroxy-2-methyl-2-(E)-butenyl 4-diphosphate [plastid] → NADP [plastid] + H2O [plastid] + dimethylallyl diphosphate [plastid] | several | - | GLYMA.12G046000 or GLYMA.11G120900 | -
S_ALLANTOIN_xc | S-ALLANTOIN_x [peroxisome] ⇌ S-ALLANTOIN_c [cytosol] | several | - | - | -
SAM_SHAC_pc | S-adenosyl-L-homocysteine [cytosol] + S-adenosyl-L-methionine [plastid] ⇌ S-adenosyl-L-methionine [cytosol] + S-adenosyl-L-homocysteine [plastid] | several | - | - | -
SER_mc | L-Serine [mitochondrion] ⇌ L-Serine [cytosol] | several | - | - | -
SER_pc | L-Serine [plastid] ⇌ L-Serine [cytosol] | several | - | - | -
SER_xc | L-Serine [peroxisome] ⇌ L-Serine [cytosol] | several | - | - | -
SHIKIMATE-5-DEHYDROGENASE-RXN | NADPH [mitochondrion] + H+ [plastid] + 3-dehydroshikimate [plastid] → NADP [plastid] + shikimate [plastid] | several | - | GLYMA.19G239800 or GLYMA.20G230300 or GLYMA.03G242400 or GLYMA.01G082200 or GLYMA.08G264000 | -
SO3_xc | Sulfite [peroxisome] ⇌ Sulfite [cytosol] | several | - | - | -
SO4_pc | Sulfate [plastid] ⇌ sulfate [cytosol] | several | - | - | -
SO4_xc | Sulfate [peroxisome] ⇌ sulfate [cytosol] | several | - | - | -
SULFATE_vc | Sulfate [vacuole] ⇌ sulfate [cytosol] | several | - | - | -
Stearate | stearate [plastid] ⇌ stearate [cytosol] | several | - | - | -
STEARIC | H2O [cytosol] + ATP [cytosol] + stearate [cytosol] → H+ [cytosol] + phosphate [cytosol] + ADP [cytosol] + stearate [peroxisome] | several | - | - | -
THF_mc | Tetrahydrofolate [mitochondrion] ⇌ Tetrahydrofolate [cytosol] | several | - | - | -
THF_pc | Tetrahydrofolate [plastid] ⇌ Tetrahydrofolate [cytosol] | several | - | - | -
THIOREDOXIN-REDUCT-NADPH-RXN | NADPH [mitochondrion] + H+ [plastid] + an oxidized thioredoxin [plastid] → NADP [plastid] + a reduced thioredoxin [plastid] | several | - | GLYMA.15G168700 or GLYMA.01G119900 or GLYMA.18G285200 or GLYMA.10G021200 or GLYMA.16G052800 or GLYMA.16G072400 or GLYMA.10G021000 or GLYMA.13G216300 or GLYMA.02G153100 or GLYMA.15G096700 or GLYMA.13G234500 or GLYMA.19G096600 or GLYMA.05G142700 or GLYMA.02G153000 or GLYMA.01G170900 or GLYMA.02G096300 or GLYMA.03G210400 or GLYMA.06G269000 or GLYMA.10G021100 or GLYMA.18G240400 or GLYMA.03G210100 or GLYMA.10G021300 or GLYMA.07G250600 or GLYMA.06G287000 or GLYMA.19G207600 or GLYMA.19G207700 or GLYMA.15G194800 or GLYMA.09G062300 or GLYMA.07G250500 or GLYMA.02G153200 or GLYMA.13G216200 or GLYMA.10G020900 or GLYMA.15G096600 or GLYMA.15G078600 or GLYMA.13G128900 or GLYMA.09G252200 or GLYMA.03G210500 or GLYMA.19G207400 or GLYMA.09G087000 or GLYMA.19G207300 or GLYMA.12G119200 or GLYMA.03G210200 or GLYMA.10G041900 or GLYMA.11G072200 or GLYMA.17G023900 or GLYMA.10G113100 or GLYMA.01G156600 or GLYMA.11G088200 or GLYMA.02G185300 or GLYMA.16G113100 | -
THR_pc | L-Threonine [plastid] ⇌ L-Threonine [cytosol] | several | - | - | -
TMP_mc | dTMP [mitochondrion] ⇌ dTMP [cytosol] | several | - | - | -
TRP_pc | L-Tryptophan [plastid] ⇌ L-Tryptophan [cytosol] | several | - | - | -
UBIQUINONE_UBIQUINOL_mc | an ubiquinone [mitochondrion] + an ubiquinol [cytosol] ⇌ an ubiquinol [mitochondrion] + an ubiquinone [cytosol] | several | - | - | -
URATE_xc | Urate [peroxisome] ⇌ Urate [cytosol] | several | - | - | -
UREA_mc | Urea [mitochondrion] ⇌ urea [cytosol] | several | - | - | -
UREA_vc | urea [cytosol] ⇌ Urea [vacuole] | several | - | - | -
UTP_pc | UTP [plastid] ⇌ UTP [cytosol] | several | - | - | -
VAL_mc | L-Valine [mitochondrion] ⇌ L-Valine [cytosol] | several | - | - | -
VAL_pc | L-Valine [plastid] ⇌ L-Valine [cytosol] | several | - | - | -
X5P_Pi_pc | D-xylulose 5-phosphate [plastid] + phosphate [cytosol] ⇌ phosphate [plastid] + D-xylulose 5-phosphate [cytosol] | several | - | - | -
Mg2_p | Mg+2_p [plastid] ⇌ Mg+2_c [cytosol] | several | - | - | -